One subsystem of Gut microbiome atlas model msp_1325, a genome-scale metabolic model of Megasphaera micronuciformis (metagenomic species pangenome msp_1325): 16 reactions.
The model file names no subsystems; reactions are grouped by the subsystem or pathway that their identifiers have in BiGG, VMH, KEGG or MetaCyc, so a group may be only a fragment of its pathway.

- H2O + 2-Oxoglutaramate -> NH3 + 2-Oxoglutarate in the cytosol. 2-Oxoglutaramate amidohydrolase (EC 3.5.1.3), no gene assigned.
- NADPH + 2-Oxoglutarate + L-Glutamine + H+ -> NADP + 2 L-Glutamate in the cytosol. L-Glutamate:NADP+ oxidoreductase (transaminating) (EC 1.4.1.13), no gene assigned.
- ATP + NH3 + L-Glutamate -> ADP + Phosphate + L-Glutamine + H+ in the cytosol. L-Glutamate:ammonia ligase (ADP-forming) (EC 6.3.1.2), no gene assigned.
- H2O + L-Glutamine -> NH3 + L-Glutamate in the cytosol. L-Glutamine amidohydrolase (EC 3.5.1.2, 3.5.1.38, 6.3.5.5), no gene assigned.
- L-Glutamate + H+ -> CO2 + GABA in the cytosol. L-Glutamate 1-carboxy-lyase (EC 4.1.1.15, 4.1.1.19), no gene assigned.
- 2-Oxoglutarate + GABA <-> L-Glutamate + 4-Oxobutanoate in the cytosol. 4-Aminobutanoate:2-oxoglutarate aminotransferase (EC 2.6.1.19), no gene assigned.
- 2-Oxoglutarate + L-Aspartate <-> L-Glutamate + Oxaloacetate in the cytosol. L-Aspartate:2-oxoglutarate aminotransferase (EC 2.6.1.1), no gene assigned.
- H2O + ATP + L-Aspartate + L-Glutamine -> PPi + AMP + L-Glutamate + L-Asparagine in the cytosol. L-aspartate:L-glutamine amido-ligase (AMP-forming) (EC 6.3.5.4), no gene assigned.
- H2O + L-Asparagine -> NH3 + L-Aspartate in the cytosol. L-Asparagine amidohydrolase (EC 3.5.1.1, 3.5.1.38), no gene assigned.
- H2O + O2 + L-Aspartate -> NH3 + H2O2 + Oxaloacetate in the cytosol. L-Aspartic acid:oxygen oxidoreductase (deaminating) (EC 1.4.3.2, 1.4.3.16), no gene assigned.
- L-Aspartate <-> D-Aspartate in the cytosol. L-Aspartate racemase (EC 5.1.1.13), no gene assigned.
- ATP + L-Aspartate + Citrulline <-> PPi + AMP + L-Argininosuccinate in the cytosol. L-Citrulline:L-aspartate ligase (AMP-forming) (EC 6.3.4.5), no gene assigned.
- L-Argininosuccinate -> L-Arginine + Fumarate in the cytosol. N-(L-Argininosuccinate) arginie-lyase (EC 4.3.2.1), no gene assigned.
- L-Glutamine + D-fructose-6-phosphate -> L-Glutamate + D-Glucosamine phosphate in the cytosol. L-Glutamine:D-fructose-6-phosphate aminotransferase (hexose (EC 2.6.1.16), no gene assigned.
- NADPH + NH3 + 2-Oxoglutarate + H+ -> H2O + NADP + L-Glutamate in the cytosol. L-Glutamate:NADP+ oxidoreductase (deaminating) (EC 1.4.1.3, 1.4.1.4), no gene assigned.
- H2O + 2-Oxosuccinamate -> NH3 + Oxaloacetate in the cytosol. 2-Oxosuccinamate amidohydrolase (EC 3.5.1.3), no gene assigned.

Subsystem: Alanine, aspartate and glutamate metabolism